RA10 (SystemsBioinformatics/pub-data): L-tyrosine degradation I
Organism: Pseudomonas putida KT2440
4 reactions and 5 genes.

1. tyrosine aminotransferase;L-tyrosine:2-oxoglutarate aminotransferase;tyrosine/phenylalanine aminotransferase, EC 2.6.1.57, 2.6.1.5
   2-oxoglutarate + L-tyrosine ⇌ L-glutamate + 4-hydroxyphenylpyruvate  (system)
   Genes: PP_1972 or PP_3590

2. 4-hydroxyphenylpyruvate dioxygenase, EC 1.13.11.27
   oxygen + 4-hydroxyphenylpyruvate → CO2 + homogentisate  (system)
   Genes: PP_3433

3. homogentisate oxygenase;homogentisate 1,2-dioxygenase;homogentisate dioxygenase, EC 1.13.11.5
   homogentisate + oxygen → 4-maleyl-acetoacetate + H+  (system)
   Genes: PP_4621

4. fumarylacetoacetate hydrolase, EC 3.7.1.2
   4-fumaryl-acetoacetate + H2O → acetoacetate + fumarate + H+  (system)
   Genes: PP_4620